# Biosynthesis of nucleotide sugars - Neoasaia chiangmaiensis
KEGG pathway nch01250
Organism: Neoasaia chiangmaiensis (Prokaryotes > Bacteria > Alphaproteobacteria > Neoasaia)
Derived from the reference map by orthology, which does not show that the pathway is active here.
Class: Pathway map

[UDP-MurNAc biosynthesis, Fru-6P => UDP-MurNAc (module M00995, complete in this genome)]
Step 1: D-Fructose 6-phosphate => D-Glucosamine 6-phosphate. L-Glutamine + D-Fructose 6-phosphate <=> L-Glutamate + D-Glucosamine 6-phosphate (R00768, EC 2.6.1.16). Catalysed by glutamine---fructose-6-phosphate transaminase (isomerizing): A0U93_02855, A0U93_05775.
Step 2: D-Glucosamine 6-phosphate => alpha-D-Glucosamine 1-phosphate. alpha-D-Glucosamine 1-phosphate <=> D-Glucosamine 6-phosphate (R02060, EC 5.4.2.10). Catalysed by phosphoglucosamine mutase: A0U93_04920.
Step 3: alpha-D-Glucosamine 1-phosphate => N-Acetyl-alpha-D-glucosamine 1-phosphate. Acetyl-CoA + alpha-D-Glucosamine 1-phosphate <=> CoA + N-Acetyl-alpha-D-glucosamine 1-phosphate (R05332, EC 2.3.1.157). Catalysed by bifunctional UDP-N-acetylglucosamine pyrophosphorylase / glucosamine-1-phosphate N-acetyltransferase: glmU (A0U93_02860).
Step 4: N-Acetyl-alpha-D-glucosamine 1-phosphate => UDP-N-acetyl-alpha-D-glucosamine. UTP + N-Acetyl-alpha-D-glucosamine 1-phosphate <=> Diphosphate + UDP-N-acetyl-alpha-D-glucosamine (R00416, EC 2.7.7.23). Catalysed by bifunctional UDP-N-acetylglucosamine pyrophosphorylase / glucosamine-1-phosphate N-acetyltransferase: glmU.
Step 5: UDP-N-acetyl-alpha-D-glucosamine => UDP-N-acetyl-3-(1-carboxyvinyl)-D-glucosamine. Phosphoenolpyruvate + UDP-N-acetyl-alpha-D-glucosamine <=> UDP-N-acetyl-3-(1-carboxyvinyl)-D-glucosamine + Orthophosphate (R00660, EC 2.5.1.7). Catalysed by UDP-N-acetylglucosamine 1-carboxyvinyltransferase: A0U93_14585.
Step 6: UDP-N-acetyl-3-(1-carboxyvinyl)-D-glucosamine => UDP-N-acetylmuramate. UDP-N-acetylmuramate + NAD+ <=> UDP-N-acetyl-3-(1-carboxyvinyl)-D-glucosamine + NADH + H+ (R03191, EC 1.3.1.98). Catalysed by UDP-N-acetylmuramate dehydrogenase: A0U93_14260. Alternatively: UDP-N-acetylmuramate + NADP+ <=> UDP-N-acetyl-3-(1-carboxyvinyl)-D-glucosamine + NADPH + H+ (R03192, EC 1.3.1.98). Catalysed by UDP-N-acetylmuramate dehydrogenase: A0U93_14260.

[dTDP-L-Rha biosynthesis, Glc-1P => dTDP-L-Rha (module M00793, complete in this genome)]
Step 1: D-Glucose 1-phosphate => dTDP-glucose. dTTP + D-Glucose 1-phosphate <=> Diphosphate + dTDP-glucose (R02328, EC 2.7.7.24). Catalysed by glucose-1-phosphate thymidylyltransferase: A0U93_08560.
Step 2: dTDP-glucose => dTDP-4-oxo-6-deoxy-D-glucose. dTDP-glucose <=> dTDP-4-oxo-6-deoxy-D-glucose + H2O (R06513, EC 4.2.1.46). Catalysed by dTDP-glucose 4,6-dehydratase: A0U93_08565.
Step 3: dTDP-4-oxo-6-deoxy-D-glucose <=> dTDP-4-dehydro-beta-L-rhamnose (R06514, EC 5.1.3.13). Catalysed by dTDP-4-dehydrorhamnose 3,5-epimerase: A0U93_08555.
Step 4: dTDP-4-dehydro-beta-L-rhamnose => dTDP-L-rhamnose. dTDP-L-rhamnose + NADP+ <=> dTDP-4-dehydro-beta-L-rhamnose + NADPH + H+ (R02777, EC 1.1.1.133). Catalysed by dTDP-4-dehydrorhamnose reductase: A0U93_08550.

[UDP-Glc biosynthesis, Glc => UDP-Glc (module M00549, complete in this genome)]
Step 1: alpha-D-Glucose => alpha-D-Glucose 6-phosphate. ATP + alpha-D-Glucose <=> ADP + alpha-D-Glucose 6-phosphate (R01786, EC 2.7.1.2). Catalysed by glucokinase: A0U93_02250.
Step 2: alpha-D-Glucose 6-phosphate => D-Glucose 1-phosphate. D-Glucose 1-phosphate <=> alpha-D-Glucose 6-phosphate (R00959, EC 5.4.2.2). Catalysed by phosphoglucomutase: A0U93_07835.
Step 3: D-Glucose 1-phosphate => UDP-glucose. UTP + D-Glucose 1-phosphate <=> Diphosphate + UDP-glucose (R00289, EC 2.7.7.9). Catalysed by UTP--glucose-1-phosphate uridylyltransferase: A0U93_02640.

[GDP-Man biosynthesis, Fru-6P => GDP-Man (module M01000, complete in this genome)]
Step 1: D-Fructose 6-phosphate <=> D-Mannose 6-phosphate. D-Mannose 6-phosphate <=> D-Fructose 6-phosphate (R00772, EC 5.3.1.8). Catalysed by mannose-1-phosphate guanylyltransferase / mannose-6-phosphate isomerase: cpsB (A0U93_10975).
Step 2: D-Mannose 6-phosphate <=> D-Mannose 1-phosphate (R01818, EC 5.4.2.8). Catalysed by phosphomannomutase: A0U93_08995.
Step 3: D-Mannose 1-phosphate => GDP-mannose. GTP + D-Mannose 1-phosphate <=> Diphosphate + GDP-mannose (R00885, EC 2.7.7.13). Catalysed by mannose-1-phosphate guanylyltransferase / mannose-6-phosphate isomerase: cpsB.

[UDP-Gal biosynthesis, Gal => UDP-Gal (module M00554, complete in this genome)]
Step 1: alpha-D-Galactose => alpha-D-Galactose 1-phosphate. ATP + alpha-D-Galactose <=> ADP + alpha-D-Galactose 1-phosphate (R01092, EC 2.7.1.6). Catalysed by galactokinase: A0U93_13270.
Step 2: alpha-D-Galactose 1-phosphate => UDP-alpha-D-galactose. UDP-glucose + alpha-D-Galactose 1-phosphate <=> D-Glucose 1-phosphate + UDP-alpha-D-galactose (R00955, EC 2.7.7.12). Catalysed by UDPglucose--hexose-1-phosphate uridylyltransferase: A0U93_13275.

[UDP-GlcA/GalA biosynthesis, UDP-Glc => UDP-GlcA => UDP-GalA (module M00999, complete in this genome)]
Step 1: UDP-glucose => UDP-glucuronate. UDP-glucose + H2O + 2 NAD+ <=> UDP-glucuronate + 2 NADH + 2 H+ (R00286, EC 1.1.1.22). Catalysed by UDPglucose 6-dehydrogenase: A0U93_06820.
Step 2: UDP-glucuronate <=> UDP-D-galacturonate (R01385, EC 5.1.3.6). Catalysed by UDP-glucuronate 4-epimerase: A0U93_09325.

[CMP-KDO biosynthesis, ribulose-5P => CMP-KDO (module M00063, partly present)]
Step 1: D-Ribulose 5-phosphate => D-Arabinose 5-phosphate. D-Arabinose 5-phosphate <=> D-Ribulose 5-phosphate (R01530, EC 5.3.1.13). Catalysed by arabinose-5-phosphate isomerase: A0U93_11010.
Step 2: D-Arabinose 5-phosphate => 3-Deoxy-D-manno-octulosonate 8-phosphate. 3-Deoxy-D-manno-octulosonate 8-phosphate + Orthophosphate <=> Phosphoenolpyruvate + D-Arabinose 5-phosphate + H2O (R03254, EC 2.5.1.55). Catalysed by 2-dehydro-3-deoxyphosphooctonate aldolase (KDO 8-P synthase): A0U93_04695.
Step 3: 3-Deoxy-D-manno-octulosonate 8-phosphate => 3-Deoxy-D-manno-octulosonate. Reaction R03350. No gene is listed for this step.
Step 4: 3-Deoxy-D-manno-octulosonate => CMP-3-deoxy-D-manno-octulosonate. CTP + 3-Deoxy-D-manno-octulosonate <=> Diphosphate + CMP-3-deoxy-D-manno-octulosonate (R03351, EC 2.7.7.38). Catalysed by 3-deoxy-manno-octulosonate cytidylyltransferase (CMP-KDO synthetase): A0U93_03130.

[ADP-LDmanHep biosynthesis, sedoheptulose-7P => ADP-LDmanHep (module M00064, partly present)]
Step 1: Sedoheptulose 7-phosphate => D-glycero-beta-D-manno-Heptose 7-phosphate. Reaction R05645. No gene is listed for this step.
Step 2: D-glycero-beta-D-manno-Heptose 7-phosphate => D-glycero-beta-D-manno-Heptose 1,7-bisphosphate. ATP + D-glycero-beta-D-manno-Heptose 7-phosphate <=> ADP + D-glycero-beta-D-manno-Heptose 1,7-bisphosphate (R05646, EC 2.7.1.167). Catalysed by D-beta-D-heptose 7-phosphate kinase / D-beta-D-heptose 1-phosphate adenosyltransferase: A0U93_10460.
Step 3: D-glycero-beta-D-manno-Heptose 1,7-bisphosphate => D-glycero-beta-D-manno-Heptose 1-phosphate. Reaction R05647. No gene is listed for this step.
Step 4: D-glycero-beta-D-manno-Heptose 1-phosphate => ADP-D-glycero-beta-D-manno-heptose. ATP + D-glycero-beta-D-manno-Heptose 1-phosphate <=> Diphosphate + ADP-D-glycero-beta-D-manno-heptose (R05644, EC 2.7.7.70). Catalysed by D-beta-D-heptose 7-phosphate kinase / D-beta-D-heptose 1-phosphate adenosyltransferase: A0U93_10460.
Step 5: ADP-D-glycero-beta-D-manno-heptose <=> ADP-L-glycero-beta-D-manno-heptose (R05176, EC 5.1.3.20). Catalysed by ADP-L-glycero-D-manno-heptose 6-epimerase: A0U93_09220.

[Further reactions]
- UDP-2-acetamido-2-deoxy-alpha-D-ribo-hex-3-uluronate => UDP-2-acetamido-3-amino-2,3-dideoxy-alpha-D-glucuronate. UDP-2-acetamido-2-deoxy-alpha-D-ribo-hex-3-uluronate + L-Glutamate <=> UDP-2-acetamido-3-amino-2,3-dideoxy-alpha-D-glucuronate + 2-Oxoglutarate (R10141, EC 2.6.1.98). Catalysed by UDP-2-acetamido-2-deoxy-ribo-hexuluronate aminotransferase: A0U93_03285.
- 1,6-Anhydro-N-acetyl-beta-muramate => N-Acetylmuramic acid 6-phosphate. ATP + 1,6-Anhydro-N-acetyl-beta-muramate + H2O <=> ADP + N-Acetylmuramic acid 6-phosphate (R12755, EC 2.7.1.170). Catalysed by anhydro-N-acetylmuramic acid kinase: A0U93_13045.
- UDP-glucose <=> UDP-alpha-D-galactose (R00291, EC 5.1.3.2). Catalysed by UDP-glucose 4-epimerase: A0U93_13280.
- alpha-D-Glucose 6-phosphate <=> D-Fructose 6-phosphate (R13199, EC 5.3.1.9). Catalysed by transaldolase / glucose-6-phosphate isomerase: A0U93_04840.
- D-Fructose => D-Fructose 6-phosphate. ATP + D-Fructose <=> ADP + D-Fructose 6-phosphate (R00760, EC 2.7.1.4). Catalysed by fructokinase: A0U93_13245.

[Modules complete in this genome]
- UDP-Glc biosynthesis, Glc => UDP-Glc (M00549)
- UDP-Gal biosynthesis, Gal => UDP-Gal (M00554)
- dTDP-L-Rha biosynthesis, Glc-1P => dTDP-L-Rha (M00793)
- UDP-GlcNAc biosynthesis, prokaryotes, Fru-6P => UDP-GlcNAc (M00909)
- UDP-MurNAc biosynthesis, Fru-6P => UDP-MurNAc (M00995)
- UDP-GlcA/GalA biosynthesis, UDP-Glc => UDP-GlcA => UDP-GalA (M00999)
- GDP-Man biosynthesis, Fru-6P => GDP-Man (M01000)
